Pantothenate and CoA biosynthesis - Campylobacter coli 76339
KEGG pathway ccol00770
Organism: Campylobacter coli 76339 (Prokaryotes > Bacteria > Campylobacterota > Campylobacter)
Projected from a reference pathway through KEGG orthologs, so not all of it need apply to this organism.
Class: Metabolism > Metabolism of cofactors and vitamins

## Coenzyme A biosynthesis, pantothenate => CoA (module M00120, complete in this genome)
(1) Pantothenate => D-4'-Phosphopantothenate. ATP + Pantothenate <=> ADP + D-4'-Phosphopantothenate (R03018, EC 2.7.1.33). Catalysed by type III pantothenate kinase: BN865_00310.
(2) D-4'-Phosphopantothenate => (R)-4'-Phosphopantothenoyl-L-cysteine. CTP + D-4'-Phosphopantothenate + L-Cysteine <=> CMP + Diphosphate + (R)-4'-Phosphopantothenoyl-L-cysteine (R04231, EC 6.3.2.5). Catalysed by phosphopantothenoylcysteine decarboxylase / phosphopantothenate---cysteine ligase: BN865_13020c.
(3) (R)-4'-Phosphopantothenoyl-L-cysteine => Pantetheine 4'-phosphate. (R)-4'-Phosphopantothenoyl-L-cysteine <=> Pantetheine 4'-phosphate + CO2 (R03269, EC 4.1.1.36). Catalysed by phosphopantothenoylcysteine decarboxylase / phosphopantothenate---cysteine ligase: BN865_13020c.
(4) Pantetheine 4'-phosphate <=> Dephospho-CoA. ATP + Pantetheine 4'-phosphate <=> Diphosphate + Dephospho-CoA (R03035, EC 2.7.7.3). Catalysed by pantetheine-phosphate adenylyltransferase: BN865_13550.
(5) Dephospho-CoA => CoA. ATP + Dephospho-CoA <=> ADP + CoA (R00130, EC 2.7.1.24). Catalysed by dephospho-CoA kinase: BN865_06210c.

## Pantothenate biosynthesis, valine/L-aspartate => pantothenate (module M00119, partly present)
(1) L-Valine <=> 3-Methyl-2-oxobutanoic acid. L-Valine + 2-Oxoglutarate <=> 3-Methyl-2-oxobutanoic acid + L-Glutamate (R01214, EC 2.6.1.42). Catalysed by branched-chain amino acid aminotransferase: BN865_01590.
(2) 3-Methyl-2-oxobutanoic acid => 2-Dehydropantoate. 5,10-Methylenetetrahydrofolate + 3-Methyl-2-oxobutanoic acid + H2O <=> Tetrahydrofolate + 2-Dehydropantoate (R01226, EC 2.1.2.11). Catalysed by 3-methyl-2-oxobutanoate hydroxymethyltransferase: BN865_01260.
(3) 2-Dehydropantoate <=> (R)-Pantoate. Reaction R02472. No gene is listed for this step.
(4) New starting compound: L-Aspartate => beta-Alanine. L-Aspartate <=> beta-Alanine + CO2 (R00489, EC 4.1.1.11). Catalysed by aspartate 1-decarboxylase: BN865_01280.
(5) (R)-Pantoate + beta-Alanine => Pantothenate. ATP + (R)-Pantoate + beta-Alanine <=> AMP + Diphosphate + Pantothenate (R02473, EC 6.3.2.1). Catalysed by pantoate--beta-alanine ligase: BN865_01270.

## Further reactions
* CoA + Apo-[acyl-carrier protein] => Acyl-carrier protein + Adenosine 3',5'-bisphosphate. CoA + Apo-[acyl-carrier protein] <=> Adenosine 3',5'-bisphosphate + Acyl-carrier protein (R01625, EC 2.7.8.7). Catalysed by holo-[acyl-carrier protein] synthase: BN865_07280c.
* Pyruvate => (S)-2-Acetolactate. (S)-2-Acetolactate + CO2 <=> 2 Pyruvate (R00226, EC 2.2.1.6). Catalysed by acetolactate synthase I/II/III large subunit: BN865_08490; acetolactate synthase I/III small subunit: BN865_08500.
* (S)-2-Acetolactate => (R)-2,3-Dihydroxy-3-methylbutanoate. (R)-2,3-Dihydroxy-3-methylbutanoate + NADP+ <=> (S)-2-Acetolactate + NADPH + H+ (R04439, EC 1.1.1.86). Catalysed by ketol-acid reductoisomerase: BN865_14710c.
* (R)-2,3-Dihydroxy-3-methylbutanoate => 3-Methyl-2-oxobutanoic acid. (R)-2,3-Dihydroxy-3-methylbutanoate <=> 3-Methyl-2-oxobutanoic acid + H2O (R04441, EC 4.2.1.9). Catalysed by dihydroxy-acid dehydratase: BN865_03890.
* Pantetheine => Pantetheine 4'-phosphate. ATP + Pantetheine <=> ADP + Pantetheine 4'-phosphate (R02971, EC 2.7.1.33). Catalysed by type III pantothenate kinase: BN865_00310.
* N-((R)-Pantothenoyl)-L-cysteine => (R)-4'-Phosphopantothenoyl-L-cysteine. ATP + N-((R)-Pantothenoyl)-L-cysteine <=> ADP + (R)-4'-Phosphopantothenoyl-L-cysteine (R04391, EC 2.7.1.33). Catalysed by type III pantothenate kinase: BN865_00310.

## Modules complete in this genome
* Valine/isoleucine biosynthesis, pyruvate => valine / 2-oxobutanoate => isoleucine (M00019)
* Coenzyme A biosynthesis, pantothenate => CoA (M00120)
